blankName (saracardoso/Metabolic_Models): Transport reactions (part 6 of 22)
Organism: Homo sapiens
4034 reactions and 586 genes.

778. MAR05677
   glycine [cytosol] + Na+ [extracellular] + phenylalanine [extracellular] -> glycine [extracellular] + Na+ [cytosol] + phenylalanine [cytosol]
   Genes: SLC7A6
   Evidence: PMID 14770309, 14770310
   MetaNetX MNXR105689

779. MAR05600
   glycine [extracellular] + homoserine [cytosol] + Na+ [extracellular] -> glycine [cytosol] + homoserine [extracellular] + Na+ [cytosol]
   Genes: SLC7A6 or SLC7A5
   Evidence: PMID 14770309, 14770310
   MetaNetX MNXR105627

780. MAR05692
   glycine [cytosol] + Na+ [extracellular] + tyrosine [extracellular] -> glycine [extracellular] + Na+ [cytosol] + tyrosine [cytosol]
   Genes: SLC7A6
   Evidence: PMID 14770309, 14770310
   MetaNetX MNXR105704

781. MAR05601
   glycine [extracellular] + isoleucine [cytosol] + Na+ [extracellular] -> glycine [cytosol] + isoleucine [extracellular] + Na+ [cytosol]
   Genes: SLC7A6 or SLC7A5
   Evidence: PMID 14770309, 14770310
   MetaNetX MNXR105628

782. MAR05722
   glycine [cytosol] + leucine [extracellular] + Na+ [extracellular] -> glycine [extracellular] + leucine [cytosol] + Na+ [cytosol]
   Genes: SLC7A6
   Evidence: PMID 14770309, 14770310
   MetaNetX MNXR105729

783. MAR05827
   glycine [extracellular] + lysine [cytosol] + Na+ [extracellular] -> glycine [cytosol] + lysine [extracellular] + Na+ [cytosol]
   Genes: SLC7A6
   Evidence: PMID 14770309, 14770310
   MetaNetX MNXR105824

784. MAR05737
   glycine [cytosol] + Na+ [extracellular] + proline [extracellular] -> glycine [extracellular] + Na+ [cytosol] + proline [cytosol]
   Genes: SLC7A6
   Evidence: PMID 14770309, 14770310
   MetaNetX MNXR105744

785. MAR05829
   glycine [extracellular] + Na+ [extracellular] + ornithine [cytosol] -> glycine [cytosol] + Na+ [cytosol] + ornithine [extracellular]
   Genes: SLC7A6
   Evidence: PMID 14770309, 14770310
   MetaNetX MNXR105826

786. MAR05767
   glycine [cytosol] + Na+ [extracellular] + valine [extracellular] -> glycine [extracellular] + Na+ [cytosol] + valine [cytosol]
   Genes: SLC7A6
   Evidence: PMID 14770309, 14770310
   MetaNetX MNXR105769

787. MAR05830
   glycine [extracellular] + histidine [cytosol] + Na+ [extracellular] -> glycine [cytosol] + histidine [extracellular] + Na+ [cytosol]
   Genes: SLC7A6
   Evidence: PMID 14770309, 14770310
   MetaNetX MNXR105827

788. MAR05782
   glycine [cytosol] + Na+ [extracellular] + threonine [extracellular] -> glycine [extracellular] + Na+ [cytosol] + threonine [cytosol]
   Genes: SLC7A6
   Evidence: PMID 14770309, 14770310
   MetaNetX MNXR105784

789. MAR06371
   glycine [extracellular] + H+ [extracellular] -> glycine [cytosol] + H+ [cytosol]
   Genes: SLC36A1 or SLC36A4 or SLC36A3 or SLC36A2
   Evidence: PMID 12748860
   Rhea 28901, 28899; MetaNetX MNXR100368 Closed in the default model.

790. MAR05797
   glycine [cytosol] + homoserine [extracellular] + Na+ [extracellular] -> glycine [extracellular] + homoserine [cytosol] + Na+ [cytosol]
   Genes: SLC7A6
   Evidence: PMID 14770309, 14770310
   MetaNetX MNXR105794

791. MAR07644
   D-alanine [cytosol] + glycine [extracellular] -> D-alanine [extracellular] + glycine [cytosol]
   Genes: SLC7A10 and SLC3A2
   MetaNetX MNXR95686 Closed in the default model.

792. MAR07643
   D-alanine [cytosol] + glutamine [extracellular] <-> D-alanine [extracellular] + glutamine [cytosol]
   Genes: SLC7A10 and SLC3A2
   MetaNetX MNXR95685

793. MAR07645
   D-alanine [extracellular] + H+ [extracellular] -> D-alanine [cytosol] + H+ [cytosol]
   Genes: SLC36A1
   Rhea 28905, 28903; MetaNetX MNXR97135 Closed in the default model.

794. MAR07646
   D-alanine [cytosol] -> D-alanine [peroxisome]
   Genes: SLC36A1
   MetaNetX MNXR95702 Closed in the default model.

795. MAR09190
   D-alanine [extracellular] -> D-alanine [cytosol]
   Genes: SLC7A10 and SLC3A2 Closed in the default model.

796. MAR05496
   glutamine [cytosol] + valine [extracellular] -> glutamine [extracellular] + valine [cytosol]
   Genes: SLC7A5
   Evidence: PMID 14770309, 14770310
   MetaNetX MNXR105536 Closed in the default model.

797. MAR05625
   glutamine [extracellular] + leucine [cytosol] + Na+ [extracellular] -> glutamine [cytosol] + leucine [extracellular] + Na+ [cytosol]
   Genes: SLC7A6 or SLC7A5
   Evidence: PMID 14770309, 14770310
   MetaNetX MNXR105644

798. MAR05498
   glutamine [cytosol] + homoserine [extracellular] -> glutamine [extracellular] + homoserine [cytosol]
   Genes: SLC7A5
   Evidence: PMID 14770309, 14770310
   MetaNetX MNXR105537 Closed in the default model.

799. MAR05626
   glutamine [extracellular] + Na+ [extracellular] + proline [cytosol] -> glutamine [cytosol] + Na+ [cytosol] + proline [extracellular]
   Genes: SLC7A6 or SLC7A5
   Evidence: PMID 14770309, 14770310
   MetaNetX MNXR105645

800. MAR05499
   glutamine [cytosol] + isoleucine [extracellular] -> glutamine [extracellular] + isoleucine [cytosol]
   Genes: SLC7A5
   Evidence: PMID 14770309, 14770310
   MetaNetX MNXR105538 Closed in the default model.

801. MAR05628
   glutamine [extracellular] + Na+ [extracellular] + valine [cytosol] -> glutamine [cytosol] + Na+ [cytosol] + valine [extracellular]
   Genes: SLC7A6 or SLC7A5
   Evidence: PMID 14770309, 14770310
   MetaNetX MNXR105646

802. MAR05634
   glutamine [cytosol] + Na+ [extracellular] + serine [extracellular] -> glutamine [extracellular] + Na+ [cytosol] + serine [cytosol]
   Genes: SLC7A6 or SLC1A5
   Evidence: PMID 14770309, 14770310
   MetaNetX MNXR104340

803. MAR05629
   glutamine [extracellular] + Na+ [extracellular] + threonine [cytosol] -> glutamine [cytosol] + Na+ [cytosol] + threonine [extracellular]
   Genes: SLC7A6 or SLC1A5
   Evidence: PMID 14770309, 14770310
   MetaNetX MNXR100255

804. MAR05649
   glutamine [cytosol] + methionine [extracellular] + Na+ [extracellular] -> glutamine [extracellular] + methionine [cytosol] + Na+ [cytosol]
   Genes: SLC7A6 or SLC7A5
   Evidence: PMID 14770309, 14770310
   MetaNetX MNXR105661

805. MAR05630
   glutamine [extracellular] + homoserine [cytosol] + Na+ [extracellular] -> glutamine [cytosol] + homoserine [extracellular] + Na+ [cytosol]
   Genes: SLC7A6 or SLC7A5
   Evidence: PMID 14770309, 14770310
   MetaNetX MNXR105647

806. MAR05664
   glutamine [cytosol] + Na+ [extracellular] + tryptophan [extracellular] -> glutamine [extracellular] + Na+ [cytosol] + tryptophan [cytosol]
   Genes: SLC7A6 or SLC7A5
   Evidence: PMID 14770309, 14770310
   MetaNetX MNXR105676

807. MAR05631
   glutamine [extracellular] + isoleucine [cytosol] + Na+ [extracellular] -> glutamine [cytosol] + isoleucine [extracellular] + Na+ [cytosol]
   Genes: SLC7A6 or SLC7A5
   Evidence: PMID 14770309, 14770310
   MetaNetX MNXR105648

808. MAR05679
   glutamine [cytosol] + Na+ [extracellular] + phenylalanine [extracellular] -> glutamine [extracellular] + Na+ [cytosol] + phenylalanine [cytosol]
   Genes: SLC7A6
   Evidence: PMID 14770309, 14770310
   MetaNetX MNXR105691

809. MAR05837
   glutamine [extracellular] + lysine [cytosol] + Na+ [extracellular] -> glutamine [cytosol] + lysine [extracellular] + Na+ [cytosol]
   Genes: SLC7A6
   Evidence: PMID 14770309, 14770310
   MetaNetX MNXR105834

810. MAR05694
   glutamine [cytosol] + Na+ [extracellular] + tyrosine [extracellular] -> glutamine [extracellular] + Na+ [cytosol] + tyrosine [cytosol]
   Genes: SLC7A6
   Evidence: PMID 14770309, 14770310
   MetaNetX MNXR105706

811. MAR05839
   glutamine [extracellular] + Na+ [extracellular] + ornithine [cytosol] -> glutamine [cytosol] + Na+ [cytosol] + ornithine [extracellular]
   Genes: SLC7A6
   Evidence: PMID 14770309, 14770310
   MetaNetX MNXR105836

812. MAR05724
   glutamine [cytosol] + leucine [extracellular] + Na+ [extracellular] -> glutamine [extracellular] + leucine [cytosol] + Na+ [cytosol]
   Genes: SLC7A6
   Evidence: PMID 14770309, 14770310
   MetaNetX MNXR105731

813. MAR05840
   glutamine [extracellular] + histidine [cytosol] + Na+ [extracellular] -> glutamine [cytosol] + histidine [extracellular] + Na+ [cytosol]
   Genes: SLC7A6
   Evidence: PMID 14770309, 14770310
   MetaNetX MNXR105837

814. MAR05739
   glutamine [cytosol] + Na+ [extracellular] + proline [extracellular] -> glutamine [extracellular] + Na+ [cytosol] + proline [cytosol]
   Genes: SLC7A6
   Evidence: PMID 14770309, 14770310
   MetaNetX MNXR105746

815. MAR06380
   glutamine [extracellular] + H+ [cytosol] + Na+ [extracellular] -> glutamine [cytosol] + H+ [extracellular] + Na+ [cytosol]
   Genes: SLC38A5 or SLC38A1 or SLC38A2 or SLC38A4 or SLC6A14
   Evidence: PMID 12845534
   MetaNetX MNXR100261 Closed in the default model.

816. MAR05769
   glutamine [cytosol] + Na+ [extracellular] + valine [extracellular] -> glutamine [extracellular] + Na+ [cytosol] + valine [cytosol]
   Genes: SLC7A6
   Evidence: PMID 14770309, 14770310
   MetaNetX MNXR105771

817. MAR08733
   D-serine [cytosol] + glutamine [extracellular] -> D-serine [extracellular] + glutamine [cytosol]
   Genes: SLC7A10 and SLC3A2
   MetaNetX MNXR104336 Closed in the default model.

818. MAR09191
   D-serine [extracellular] -> D-serine [cytosol]
   Genes: SLC7A10 and SLC3A2
   Rhea 29457, 29455 Closed in the default model.

819. MAR08734
   D-serine [cytosol] + glycine [extracellular] -> D-serine [extracellular] + glycine [cytosol]
   Genes: SLC7A10 and SLC3A2
   MetaNetX MNXR104337 Closed in the default model.

820. MAR05812
   glycine [cytosol] + isoleucine [extracellular] + Na+ [extracellular] -> glycine [extracellular] + isoleucine [cytosol] + Na+ [cytosol]
   Genes: SLC7A6
   Evidence: PMID 14770309, 14770310
   MetaNetX MNXR105809

821. MAR09606
   glycine [extracellular] + H+ [cytosol] + Na+ [extracellular] -> glycine [cytosol] + H+ [extracellular] + Na+ [cytosol]
   Genes: SLC38A5 Closed in the default model.

822. MAR05907
   glycine [cytosol] + lysine [extracellular] -> glycine [extracellular] + lysine [cytosol]
   Genes: SLC7A9 and SLC7A6 and SLC3A1
   Evidence: PMID 14770309, 14770310
   MetaNetX MNXR105903

823. MAR09616
   chloride [extracellular] + glycine [extracellular] + Na+ [extracellular] -> chloride [cytosol] + glycine [cytosol] + Na+ [cytosol]
   Genes: SLC6A5 or SLC6A9 Closed in the default model.

824. MAR05939
   glycine [cytosol] + ornithine [extracellular] -> glycine [extracellular] + ornithine [cytosol]
   Genes: SLC7A9 and SLC7A6 and SLC3A1
   Evidence: PMID 14770309, 14770310
   MetaNetX MNXR105935

825. MAR05844
   Na+ [extracellular] + ornithine [cytosol] + serine [extracellular] -> Na+ [cytosol] + ornithine [extracellular] + serine [cytosol]
   Genes: SLC7A6
   Evidence: PMID 14770309, 14770310
   MetaNetX MNXR105840

826. MAR05094
   ornithine [extracellular] -> ornithine [cytosol]
   Genes: SLC7A2 or SLC38A4 or SLC7A1 or SLC7A3
   Evidence: PMID 14770310, 11004451, 15465786, 16082501, 17466261, 7718542, 10049700, 10072483, 10391915, 10574970, 11311135, 11389679, 11557028, 11564694, 11742812, 11827462, 12117417, 12824232, 14574404, 7690540, 9751058, 9759917, 12883891, 16288981, 1904693, 4424190, 6432599, 9868191 Closed in the default model.

827. MAR05849
   methionine [extracellular] + Na+ [extracellular] + ornithine [cytosol] -> methionine [cytosol] + Na+ [cytosol] + ornithine [extracellular]
   Genes: SLC7A6
   Evidence: PMID 14770309, 14770310
   MetaNetX MNXR105845

828. MAR05512
   methionine [cytosol] + tryptophan [extracellular] -> methionine [extracellular] + tryptophan [cytosol]
   Genes: SLC7A5
   Evidence: PMID 14770309, 14770310
   MetaNetX MNXR105551 Closed in the default model.

829. MAR05521
   homoserine [cytosol] + methionine [extracellular] -> homoserine [extracellular] + methionine [cytosol]
   Genes: SLC7A5
   Evidence: PMID 14770309, 14770310
   MetaNetX MNXR105559 Closed in the default model.

830. MAR05799
   glutamine [cytosol] + homoserine [extracellular] + Na+ [extracellular] -> glutamine [extracellular] + homoserine [cytosol] + Na+ [cytosol]
   Genes: SLC7A6
   Evidence: PMID 14770309, 14770310
   MetaNetX MNXR105796

831. Transport of L-Glutamine by Atb0 Transporter
   chloride [extracellular] + glutamine [extracellular] + 2 Na+ [extracellular] -> chloride [cytosol] + glutamine [cytosol] + 2 Na+ [cytosol]
   Genes: SLC6A14
   Evidence: PMID 18195088
   MetaNetX MNXR100248 Closed in the default model.

832. MAR05784
   glutamine [cytosol] + Na+ [extracellular] + threonine [extracellular] -> glutamine [extracellular] + Na+ [cytosol] + threonine [cytosol]
   Genes: SLC7A6 or SLC1A5
   Evidence: PMID 14770309, 14770310
   MetaNetX MNXR104839

833. Glutamine Transport by B0At3
   chloride [extracellular] + glutamine [extracellular] + Na+ [extracellular] -> chloride [cytosol] + glutamine [cytosol] + Na+ [cytosol]
   Genes: CLTRN and SLC6A18 Closed in the default model.

834. MAR05814
   glutamine [cytosol] + isoleucine [extracellular] + Na+ [extracellular] -> glutamine [extracellular] + isoleucine [cytosol] + Na+ [cytosol]
   Genes: SLC7A6
   Evidence: PMID 14770309, 14770310
   MetaNetX MNXR105811

835. MAR05092
   isoleucine [cytosol] -> isoleucine [extracellular]
   Genes: (SLC7A8 and SLC3A2) or SLC7A2 or SLC7A5 or SLC36A1 or SLC7A1 or SLC43A1 or SLC7A7 or SLC7A3 or SLC43A2
   Evidence: PMID 12930836, 16288981, 911815, 10049700, 10574970, 11389679, 11557028, 11564694, 12824232, 14574404
   MetaNetX MNXR100824 Closed in the default model.

836. MAR05316
   isoleucine [extracellular] + Na+ [extracellular] -> isoleucine [cytosol] + Na+ [cytosol]
   Genes: SLC6A15 or SLC6A19 or SLC6A14
   Evidence: PMID 12930836, 17322374
   MetaNetX MNXR100823 Closed in the default model.

837. MAR05511
   isoleucine [cytosol] + serine [extracellular] -> isoleucine [extracellular] + serine [cytosol]
   Genes: SLC7A5
   Evidence: PMID 14770309, 14770310
   MetaNetX MNXR105550 Closed in the default model.

838. MAR05577
   homoserine [cytosol] + isoleucine [extracellular] -> homoserine [extracellular] + isoleucine [cytosol]
   Genes: SLC7A5
   Evidence: PMID 14770309, 14770310
   MetaNetX MNXR105606 Closed in the default model.

839. MAR05800
   homoserine [extracellular] + Na+ [extracellular] + serine [cytosol] -> homoserine [cytosol] + Na+ [cytosol] + serine [extracellular]
   Genes: SLC7A6
   Evidence: PMID 14770309, 14770310
   MetaNetX MNXR105797

840. MAR05510
   homoserine [cytosol] + serine [extracellular] -> homoserine [extracellular] + serine [cytosol]
   Genes: SLC7A5
   Evidence: PMID 14770309, 14770310
   MetaNetX MNXR105549 Closed in the default model.

841. MAR05801
   homoserine [extracellular] + methionine [cytosol] + Na+ [extracellular] -> homoserine [cytosol] + methionine [extracellular] + Na+ [cytosol]
   Genes: SLC7A6
   Evidence: PMID 14770309, 14770310
   MetaNetX MNXR105798

842. MAR05531
   homoserine [cytosol] + tryptophan [extracellular] -> homoserine [extracellular] + tryptophan [cytosol]
   Genes: SLC7A5 or ABCA1
   Evidence: PMID 14770309, 14770310
   MetaNetX MNXR105569 Closed in the default model.

843. MAR05802
   homoserine [extracellular] + Na+ [extracellular] + tryptophan [cytosol] -> homoserine [cytosol] + Na+ [cytosol] + tryptophan [extracellular]
   Genes: SLC7A6
   Evidence: PMID 14770309, 14770310
   MetaNetX MNXR105799

844. MAR05540
   homoserine [cytosol] + phenylalanine [extracellular] -> homoserine [extracellular] + phenylalanine [cytosol]
   Genes: SLC7A5 or ABCA1
   Evidence: PMID 14770309, 14770310
   MetaNetX MNXR105572 Closed in the default model.

845. MAR05803
   homoserine [extracellular] + Na+ [extracellular] + phenylalanine [cytosol] -> homoserine [cytosol] + Na+ [cytosol] + phenylalanine [extracellular]
   Genes: SLC7A6
   Evidence: PMID 14770309, 14770310
   MetaNetX MNXR105800

846. MAR05548
   homoserine [cytosol] + tyrosine [extracellular] -> homoserine [extracellular] + tyrosine [cytosol]
   Genes: SLC7A5
   Evidence: PMID 14770309, 14770310
   MetaNetX MNXR105579 Closed in the default model.

847. MAR05804
   homoserine [extracellular] + Na+ [extracellular] + tyrosine [cytosol] -> homoserine [cytosol] + Na+ [cytosol] + tyrosine [extracellular]
   Genes: SLC7A6
   Evidence: PMID 14770309, 14770310
   MetaNetX MNXR105801

848. MAR05561
   homoserine [cytosol] + leucine [extracellular] -> homoserine [extracellular] + leucine [cytosol]
   Genes: SLC7A5
   Evidence: PMID 14770309, 14770310
   MetaNetX MNXR105591 Closed in the default model.

849. MAR05805
   cysteine [cytosol] + homoserine [extracellular] + Na+ [extracellular] -> cysteine [extracellular] + homoserine [cytosol] + Na+ [cytosol]
   Genes: SLC7A6
   Evidence: PMID 14770309, 14770310
   MetaNetX MNXR105802

850. MAR06377
   cysteine [extracellular] + Na+ [extracellular] -> cysteine [cytosol] + Na+ [cytosol]
   Genes: SLC6A15 or SLC1A5 or SLC1A4 or SLC38A4 or SLC6A19 or SLC6A14
   Evidence: PMID 12845534, 10823827, 11452978, 15632147
   MetaNetX MNXR97028 Closed in the default model.

851. MAR05775
   cysteine [cytosol] + Na+ [extracellular] + valine [extracellular] -> cysteine [extracellular] + Na+ [cytosol] + valine [cytosol]
   Genes: SLC7A6
   Evidence: PMID 14770309, 14770310
   MetaNetX MNXR105777

852. MAR09599
   chloride [extracellular] + cysteine [extracellular] + 2 Na+ [extracellular] -> chloride [cytosol] + cysteine [cytosol] + 2 Na+ [cytosol]
   Genes: SLC6A9 or SLC6A14 Closed in the default model.

853. MAR05790
   cysteine [cytosol] + Na+ [extracellular] + threonine [extracellular] -> cysteine [extracellular] + Na+ [cytosol] + threonine [cytosol]
   Genes: SLC7A6 or SLC1A5 or SLC1A4
   Evidence: PMID 14770309, 14770310
   MetaNetX MNXR104838 Closed in the default model.

854. Transport of L-Cysteine with Symport of Sodium And Antiport of Proton by Snat5 Transporter
   cysteine [extracellular] + H+ [cytosol] + Na+ [extracellular] -> cysteine [cytosol] + H+ [extracellular] + Na+ [cytosol]
   Genes: SLC38A5
   Evidence: PMID 12845534, 4652039, 18195088
   MetaNetX MNXR97010 Closed in the default model.

855. MAR05820
   cysteine [cytosol] + isoleucine [extracellular] + Na+ [extracellular] -> cysteine [extracellular] + isoleucine [cytosol] + Na+ [cytosol]
   Genes: SLC7A6
   Evidence: PMID 14770309, 14770310
   MetaNetX MNXR105817

856. Cysteine Transport by B0At3
   chloride [extracellular] + cysteine [extracellular] + Na+ [extracellular] -> chloride [cytosol] + cysteine [cytosol] + Na+ [cytosol]
   Genes: CLTRN and SLC6A18 Closed in the default model.

857. MAR05915
   cysteine [cytosol] + lysine [extracellular] -> cysteine [extracellular] + lysine [cytosol]
   Genes: SLC7A9 and SLC7A6 and SLC3A1
   Evidence: PMID 14770309, 14770310
   MetaNetX MNXR105911

858. MAR05842
   lysine [cytosol] + Na+ [extracellular] + serine [extracellular] -> lysine [extracellular] + Na+ [cytosol] + serine [cytosol]
   Genes: SLC7A6 or SLC3A1 or SLC7A7
   Evidence: PMID 14770309, 14770310
   MetaNetX MNXR104345 Closed in the default model.

859. MAR05908
   alanine [cytosol] + lysine [extracellular] -> alanine [extracellular] + lysine [cytosol]
   Genes: SLC7A9 and SLC7A6 and SLC3A1
   Evidence: PMID 14770309, 14770310
   MetaNetX MNXR105904

860. MAR05847
   lysine [cytosol] + methionine [extracellular] + Na+ [extracellular] -> lysine [extracellular] + methionine [cytosol] + Na+ [cytosol]
   Genes: SLC7A6
   Evidence: PMID 14770309, 14770310
   MetaNetX MNXR105843

861. MAR05909
   glutamine [cytosol] + lysine [extracellular] -> glutamine [extracellular] + lysine [cytosol]
   Genes: SLC7A9 and SLC7A6 and SLC3A1
   Evidence: PMID 14770309, 14770310
   MetaNetX MNXR105905

862. MAR05852
   lysine [cytosol] + Na+ [extracellular] + tryptophan [extracellular] -> lysine [extracellular] + Na+ [cytosol] + tryptophan [cytosol]
   Genes: SLC7A6
   Evidence: PMID 14770309, 14770310
   MetaNetX MNXR105848

863. MAR05910
   lysine [extracellular] + serine [cytosol] -> lysine [cytosol] + serine [extracellular]
   Genes: SLC7A9 and SLC7A6 and SLC3A1
   Evidence: PMID 14770309, 14770310
   MetaNetX MNXR105906

864. MAR05857
   lysine [cytosol] + Na+ [extracellular] + phenylalanine [extracellular] -> lysine [extracellular] + Na+ [cytosol] + phenylalanine [cytosol]
   Genes: SLC7A6
   Evidence: PMID 14770309, 14770310
   MetaNetX MNXR105853

865. MAR05911
   lysine [extracellular] + methionine [cytosol] -> lysine [cytosol] + methionine [extracellular]
   Genes: SLC7A9 and SLC7A6 and SLC3A1
   Evidence: PMID 14770309, 14770310
   MetaNetX MNXR105907

866. MAR05862
   lysine [cytosol] + Na+ [extracellular] + tyrosine [extracellular] -> lysine [extracellular] + Na+ [cytosol] + tyrosine [cytosol]
   Genes: SLC7A6
   Evidence: PMID 14770309, 14770310
   MetaNetX MNXR105858

867. MAR05912
   lysine [extracellular] + tryptophan [cytosol] -> lysine [cytosol] + tryptophan [extracellular]
   Genes: SLC7A9 and SLC7A6 and SLC3A1
   Evidence: PMID 14770309, 14770310
   MetaNetX MNXR105908

868. MAR05872
   leucine [extracellular] + lysine [cytosol] + Na+ [extracellular] -> leucine [cytosol] + lysine [extracellular] + Na+ [cytosol]
   Genes: SLC7A6
   Evidence: PMID 14770309, 14770310
   MetaNetX MNXR105868

869. MAR05505
   leucine [cytosol] + serine [extracellular] -> leucine [extracellular] + serine [cytosol]
   Genes: SLC7A5
   Evidence: PMID 14770309, 14770310
   MetaNetX MNXR105544 Closed in the default model.

870. MAR05562
   isoleucine [cytosol] + leucine [extracellular] -> isoleucine [extracellular] + leucine [cytosol]
   Genes: SLC7A5
   Evidence: PMID 14770309, 14770310
   MetaNetX MNXR100817 Closed in the default model.

871. MAR05813
   alanine [cytosol] + isoleucine [extracellular] + Na+ [extracellular] -> alanine [extracellular] + isoleucine [cytosol] + Na+ [cytosol]
   Genes: SLC7A6
   Evidence: PMID 14770309, 14770310
   MetaNetX MNXR105810

872. MAR05522
   isoleucine [cytosol] + methionine [extracellular] -> isoleucine [extracellular] + methionine [cytosol]
   Genes: SLC7A5
   Evidence: PMID 14770309, 14770310
   MetaNetX MNXR105560 Closed in the default model.

873. MAR05815
   isoleucine [extracellular] + Na+ [extracellular] + serine [cytosol] -> isoleucine [cytosol] + Na+ [cytosol] + serine [extracellular]
   Genes: SLC7A6
   Evidence: PMID 14770309, 14770310
   MetaNetX MNXR105812

874. MAR05532
   isoleucine [cytosol] + tryptophan [extracellular] -> isoleucine [extracellular] + tryptophan [cytosol]
   Genes: SLC7A5 or ABCA1
   Evidence: PMID 14770309, 14770310
   MetaNetX MNXR105570 Closed in the default model.

875. MAR05816
   isoleucine [extracellular] + methionine [cytosol] + Na+ [extracellular] -> isoleucine [cytosol] + methionine [extracellular] + Na+ [cytosol]
   Genes: SLC7A6
   Evidence: PMID 14770309, 14770310
   MetaNetX MNXR105813

876. MAR05541
   isoleucine [cytosol] + phenylalanine [extracellular] -> isoleucine [extracellular] + phenylalanine [cytosol]
   Genes: SLC7A5 or ABCA1
   Evidence: PMID 14770309, 14770310
   MetaNetX MNXR100819 Closed in the default model.

877. MAR05817
   isoleucine [extracellular] + Na+ [extracellular] + tryptophan [cytosol] -> isoleucine [cytosol] + Na+ [cytosol] + tryptophan [extracellular]
   Genes: SLC7A6
   Evidence: PMID 14770309, 14770310
   MetaNetX MNXR105814

878. MAR05549
   isoleucine [cytosol] + tyrosine [extracellular] -> isoleucine [extracellular] + tyrosine [cytosol]
   Genes: SLC7A5
   Evidence: PMID 14770309, 14770310
   MetaNetX MNXR105580 Closed in the default model.

879. MAR05818
   isoleucine [extracellular] + Na+ [extracellular] + phenylalanine [cytosol] -> isoleucine [cytosol] + Na+ [cytosol] + phenylalanine [extracellular]
   Genes: SLC7A6
   Evidence: PMID 14770309, 14770310
   MetaNetX MNXR105815

880. MAR05567
   isoleucine [cytosol] + proline [extracellular] -> isoleucine [extracellular] + proline [cytosol]
   Genes: SLC7A5
   Evidence: PMID 14770309, 14770310
   MetaNetX MNXR105596 Closed in the default model.

881. MAR05819
   isoleucine [extracellular] + Na+ [extracellular] + tyrosine [cytosol] -> isoleucine [cytosol] + Na+ [cytosol] + tyrosine [extracellular]
   Genes: SLC7A6
   Evidence: PMID 14770309, 14770310
   MetaNetX MNXR105816

882. MAR05574
   isoleucine [cytosol] + valine [extracellular] -> isoleucine [extracellular] + valine [cytosol]
   Genes: SLC7A5
   Evidence: PMID 14770309, 14770310
   MetaNetX MNXR105603 Closed in the default model.

883. MAR05821
   isoleucine [extracellular] + leucine [cytosol] + Na+ [extracellular] -> isoleucine [cytosol] + leucine [extracellular] + Na+ [cytosol]
   Genes: SLC7A6
   Evidence: PMID 14770309, 14770310
   MetaNetX MNXR105818

884. MAR05576
   isoleucine [cytosol] + threonine [extracellular] -> isoleucine [extracellular] + threonine [cytosol]
   Genes: SLC7A5
   Evidence: PMID 14770309, 14770310
   MetaNetX MNXR105605 Closed in the default model.

885. MAR05822
   isoleucine [extracellular] + Na+ [extracellular] + proline [cytosol] -> isoleucine [cytosol] + Na+ [cytosol] + proline [extracellular]
   Genes: SLC7A6
   Evidence: PMID 14770309, 14770310
   MetaNetX MNXR105819

886. MAR05646
   isoleucine [cytosol] + Na+ [extracellular] + serine [extracellular] -> isoleucine [extracellular] + Na+ [cytosol] + serine [cytosol]
   Genes: SLC7A6 or SLC7A5
   Evidence: PMID 14770309, 14770310
   MetaNetX MNXR105658

887. MAR05823
   asparagine [cytosol] + isoleucine [extracellular] + Na+ [extracellular] -> asparagine [extracellular] + isoleucine [cytosol] + Na+ [cytosol]
   Genes: SLC7A6
   Evidence: PMID 14770309, 14770310
   MetaNetX MNXR105820

888. MAR05661
   isoleucine [cytosol] + methionine [extracellular] + Na+ [extracellular] -> isoleucine [extracellular] + methionine [cytosol] + Na+ [cytosol]
   Genes: SLC7A6 or SLC7A5
   Evidence: PMID 14770309, 14770310
   MetaNetX MNXR105673

889. MAR05824
   isoleucine [extracellular] + Na+ [extracellular] + valine [cytosol] -> isoleucine [cytosol] + Na+ [cytosol] + valine [extracellular]
   Genes: SLC7A6
   Evidence: PMID 14770309, 14770310
   MetaNetX MNXR105821

890. MAR05676
   isoleucine [cytosol] + Na+ [extracellular] + tryptophan [extracellular] -> isoleucine [extracellular] + Na+ [cytosol] + tryptophan [cytosol]
   Genes: SLC7A6 or SLC7A5
   Evidence: PMID 14770309, 14770310
   MetaNetX MNXR105688

891. MAR05825
   isoleucine [extracellular] + Na+ [extracellular] + threonine [cytosol] -> isoleucine [cytosol] + Na+ [cytosol] + threonine [extracellular]
   Genes: SLC7A6
   Evidence: PMID 14770309, 14770310
   MetaNetX MNXR105822

892. MAR05691
   isoleucine [cytosol] + Na+ [extracellular] + phenylalanine [extracellular] -> isoleucine [extracellular] + Na+ [cytosol] + phenylalanine [cytosol]
   Genes: SLC7A6
   Evidence: PMID 14770309, 14770310
   MetaNetX MNXR105703

893. MAR05826
   homoserine [cytosol] + isoleucine [extracellular] + Na+ [extracellular] -> homoserine [extracellular] + isoleucine [cytosol] + Na+ [cytosol]
   Genes: SLC7A6
   Evidence: PMID 14770309, 14770310
   MetaNetX MNXR105823

894. MAR05806
   homoserine [extracellular] + leucine [cytosol] + Na+ [extracellular] -> homoserine [cytosol] + leucine [extracellular] + Na+ [cytosol]
   Genes: SLC7A6
   Evidence: PMID 14770309, 14770310
   MetaNetX MNXR105803

895. MAR05566
   homoserine [cytosol] + proline [extracellular] -> homoserine [extracellular] + proline [cytosol]
   Genes: SLC7A5
   Evidence: PMID 14770309, 14770310
   MetaNetX MNXR105595 Closed in the default model.

896. MAR05807
   homoserine [extracellular] + Na+ [extracellular] + proline [cytosol] -> homoserine [cytosol] + Na+ [cytosol] + proline [extracellular]
   Genes: SLC7A6
   Evidence: PMID 14770309, 14770310
   MetaNetX MNXR105804

897. MAR05573
   homoserine [cytosol] + valine [extracellular] -> homoserine [extracellular] + valine [cytosol]
   Genes: SLC7A5
   Evidence: PMID 14770309, 14770310
   MetaNetX MNXR105602 Closed in the default model.

898. MAR05808
   asparagine [cytosol] + homoserine [extracellular] + Na+ [extracellular] -> asparagine [extracellular] + homoserine [cytosol] + Na+ [cytosol]
   Genes: SLC7A6
   Evidence: PMID 14770309, 14770310
   MetaNetX MNXR105805

899. MAR05575
   homoserine [cytosol] + threonine [extracellular] -> homoserine [extracellular] + threonine [cytosol]
   Genes: SLC7A5
   Evidence: PMID 14770309, 14770310
   MetaNetX MNXR105604 Closed in the default model.

900. MAR05809
   homoserine [extracellular] + Na+ [extracellular] + valine [cytosol] -> homoserine [cytosol] + Na+ [cytosol] + valine [extracellular]
   Genes: SLC7A6
   Evidence: PMID 14770309, 14770310
   MetaNetX MNXR105806

901. MAR05645
   homoserine [cytosol] + Na+ [extracellular] + serine [extracellular] -> homoserine [extracellular] + Na+ [cytosol] + serine [cytosol]
   Genes: SLC7A6 or SLC7A5
   Evidence: PMID 14770309, 14770310
   MetaNetX MNXR105657

902. MAR05810
   homoserine [extracellular] + Na+ [extracellular] + threonine [cytosol] -> homoserine [cytosol] + Na+ [cytosol] + threonine [extracellular]
   Genes: SLC7A6
   Evidence: PMID 14770309, 14770310
   MetaNetX MNXR105807

903. MAR05660
   homoserine [cytosol] + methionine [extracellular] + Na+ [extracellular] -> homoserine [extracellular] + methionine [cytosol] + Na+ [cytosol]
   Genes: SLC7A6 or SLC7A5
   Evidence: PMID 14770309, 14770310
   MetaNetX MNXR105672

904. MAR05811
   homoserine [extracellular] + isoleucine [cytosol] + Na+ [extracellular] -> homoserine [cytosol] + isoleucine [extracellular] + Na+ [cytosol]
   Genes: SLC7A6
   Evidence: PMID 14770309, 14770310
   MetaNetX MNXR105808

905. MAR05675
   homoserine [cytosol] + Na+ [extracellular] + tryptophan [extracellular] -> homoserine [extracellular] + Na+ [cytosol] + tryptophan [cytosol]
   Genes: SLC7A6 or SLC7A5
   Evidence: PMID 14770309, 14770310
   MetaNetX MNXR105687

906. MAR05897
   homoserine [extracellular] + lysine [cytosol] + Na+ [extracellular] -> homoserine [cytosol] + lysine [extracellular] + Na+ [cytosol]
   Genes: SLC7A6
   Evidence: PMID 14770309, 14770310
   MetaNetX MNXR105893

907. MAR05690
   homoserine [cytosol] + Na+ [extracellular] + phenylalanine [extracellular] -> homoserine [extracellular] + Na+ [cytosol] + phenylalanine [cytosol]
   Genes: SLC7A6
   Evidence: PMID 14770309, 14770310
   MetaNetX MNXR105702

908. MAR05899
   homoserine [extracellular] + Na+ [extracellular] + ornithine [cytosol] -> homoserine [cytosol] + Na+ [cytosol] + ornithine [extracellular]
   Genes: SLC7A6
   Evidence: PMID 14770309, 14770310
   MetaNetX MNXR105895

909. MAR05705
   homoserine [cytosol] + Na+ [extracellular] + tyrosine [extracellular] -> homoserine [extracellular] + Na+ [cytosol] + tyrosine [cytosol]
   Genes: SLC7A6
   Evidence: PMID 14770309, 14770310
   MetaNetX MNXR105717

910. MAR05900
   histidine [cytosol] + homoserine [extracellular] + Na+ [extracellular] -> histidine [extracellular] + homoserine [cytosol] + Na+ [cytosol]
   Genes: SLC7A6
   Evidence: PMID 14770309, 14770310
   MetaNetX MNXR105896

911. MAR05956
   alanine [cytosol] + histidine [extracellular] -> alanine [extracellular] + histidine [cytosol]
   Genes: SLC7A9 and SLC7A6 and SLC3A1
   Evidence: PMID 14770309, 14770310
   MetaNetX MNXR105950

912. MAR05845
   histidine [cytosol] + Na+ [extracellular] + serine [extracellular] -> histidine [extracellular] + Na+ [cytosol] + serine [cytosol]
   Genes: SLC7A6
   Evidence: PMID 14770309, 14770310
   MetaNetX MNXR105841

913. MAR05957
   glutamine [cytosol] + histidine [extracellular] -> glutamine [extracellular] + histidine [cytosol]
   Genes: SLC7A9 and SLC7A6 and SLC3A1
   Evidence: PMID 14770309, 14770310
   MetaNetX MNXR105951

914. MAR05850
   histidine [cytosol] + methionine [extracellular] + Na+ [extracellular] -> histidine [extracellular] + methionine [cytosol] + Na+ [cytosol]
   Genes: SLC7A6
   Evidence: PMID 14770309, 14770310
   MetaNetX MNXR105846

915. MAR05958
   histidine [extracellular] + serine [cytosol] -> histidine [cytosol] + serine [extracellular]
   Genes: SLC7A9 and SLC7A6 and SLC3A1
   Evidence: PMID 14770309, 14770310
   MetaNetX MNXR105952

916. MAR05855
   histidine [cytosol] + Na+ [extracellular] + tryptophan [extracellular] -> histidine [extracellular] + Na+ [cytosol] + tryptophan [cytosol]
   Genes: SLC7A6
   Evidence: PMID 14770309, 14770310
   MetaNetX MNXR105851

917. MAR05959
   histidine [extracellular] + methionine [cytosol] -> histidine [cytosol] + methionine [extracellular]
   Genes: SLC7A9 and SLC7A6 and SLC3A1
   Evidence: PMID 14770309, 14770310
   MetaNetX MNXR105953

918. MAR05860
   histidine [cytosol] + Na+ [extracellular] + phenylalanine [extracellular] -> histidine [extracellular] + Na+ [cytosol] + phenylalanine [cytosol]
   Genes: SLC7A6
   Evidence: PMID 14770309, 14770310
   MetaNetX MNXR105856

919. MAR05960
   histidine [extracellular] + tryptophan [cytosol] -> histidine [cytosol] + tryptophan [extracellular]
   Genes: SLC7A9 and SLC7A6 and SLC3A1
   Evidence: PMID 14770309, 14770310
   MetaNetX MNXR105954

920. MAR05865
   histidine [cytosol] + Na+ [extracellular] + tyrosine [extracellular] -> histidine [extracellular] + Na+ [cytosol] + tyrosine [cytosol]
   Genes: SLC7A6
   Evidence: PMID 14770309, 14770310
   MetaNetX MNXR105861

921. MAR05961
   histidine [extracellular] + phenylalanine [cytosol] -> histidine [cytosol] + phenylalanine [extracellular]
   Genes: SLC7A9 and SLC7A6 and SLC3A1
   Evidence: PMID 14770309, 14770310
   MetaNetX MNXR105955

922. MAR05875
   histidine [cytosol] + leucine [extracellular] + Na+ [extracellular] -> histidine [extracellular] + leucine [cytosol] + Na+ [cytosol]
   Genes: SLC7A6
   Evidence: PMID 14770309, 14770310
   MetaNetX MNXR105871

923. MAR05962
   histidine [extracellular] + tyrosine [cytosol] -> histidine [cytosol] + tyrosine [extracellular]
   Genes: SLC7A9 and SLC7A6 and SLC3A1
   Evidence: PMID 14770309, 14770310
   MetaNetX MNXR105956

924. MAR05880
   histidine [cytosol] + Na+ [extracellular] + proline [extracellular] -> histidine [extracellular] + Na+ [cytosol] + proline [cytosol]
   Genes: SLC7A6
   Evidence: PMID 14770309, 14770310
   MetaNetX MNXR105876

925. MAR05963
   cysteine [cytosol] + histidine [extracellular] -> cysteine [extracellular] + histidine [cytosol]
   Genes: SLC7A9 and SLC7A6 and SLC3A1
   Evidence: PMID 14770309, 14770310
   MetaNetX MNXR105957

926. MAR05890
   histidine [cytosol] + Na+ [extracellular] + valine [extracellular] -> histidine [extracellular] + Na+ [cytosol] + valine [cytosol]
   Genes: SLC7A6
   Evidence: PMID 14770309, 14770310
   MetaNetX MNXR105886

927. MAR05964
   histidine [extracellular] + leucine [cytosol] -> histidine [cytosol] + leucine [extracellular]
   Genes: SLC7A9 and SLC7A6 and SLC3A1
   Evidence: PMID 14770309, 14770310
   MetaNetX MNXR105958

928. MAR05895
   histidine [cytosol] + Na+ [extracellular] + threonine [extracellular] -> histidine [extracellular] + Na+ [cytosol] + threonine [cytosol]
   Genes: SLC7A6
   Evidence: PMID 14770309, 14770310
   MetaNetX MNXR105891

929. MAR05965
   histidine [extracellular] + proline [cytosol] -> histidine [cytosol] + proline [extracellular]
   Genes: SLC7A9 and SLC7A6 and SLC3A1
   Evidence: PMID 14770309, 14770310
   MetaNetX MNXR105959

930. MAR05905
   histidine [cytosol] + isoleucine [extracellular] + Na+ [extracellular] -> histidine [extracellular] + isoleucine [cytosol] + Na+ [cytosol]
   Genes: SLC7A6
   Evidence: PMID 14770309, 14770310
   MetaNetX MNXR105901

931. MAR05966
   asparagine [cytosol] + histidine [extracellular] -> asparagine [extracellular] + histidine [cytosol]
   Genes: SLC7A9 and SLC7A6 and SLC3A1
   Evidence: PMID 14770309, 14770310
   MetaNetX MNXR105960

932. MAR06303
   H+ [cytosol] + histidine [cytosol] + lysine [mitochondria] -> H+ [mitochondria] + histidine [mitochondria] + lysine [cytosol]
   Genes: SLC25A2
   Evidence: PMID 14598172
   MetaNetX MNXR106277 Closed in the default model.

933. MAR06304
   histidine [mitochondria] + lysine [cytosol] + H+ [inner mitochondria] -> H+ [mitochondria] + histidine [cytosol] + lysine [mitochondria]
   Genes: SLC25A2
   Evidence: PMID 14598172
   MetaNetX MNXR106285 Closed in the default model.

934. MAR06313
   H+ [cytosol] + histidine [cytosol] + ornithine [mitochondria] -> H+ [mitochondria] + histidine [mitochondria] + ornithine [cytosol]
   Genes: SLC25A15 or SLC25A2
   Evidence: PMID 14598172
   MetaNetX MNXR106284 Closed in the default model.

935. MAR06314
   histidine [mitochondria] + ornithine [cytosol] + H+ [inner mitochondria] -> H+ [mitochondria] + histidine [cytosol] + ornithine [mitochondria]
   Genes: SLC25A15 or SLC25A2
   Evidence: PMID 14598172
   MetaNetX MNXR106287 Closed in the default model.

936. MAR06325
   histidine [cytosol] + H+ [inner mitochondria] -> H+ [mitochondria] + histidine [mitochondria]
   Genes: SLC25A2
   MetaNetX MNXR100645 Closed in the default model.

937. MAR06326
   histidine [mitochondria] + H+ [inner mitochondria] -> H+ [mitochondria] + histidine [cytosol]
   Genes: SLC25A2
   Evidence: PMID 14598172, 8132483
   MetaNetX MNXR100647 Closed in the default model.

938. MAR05105
   H+ [cytosol] + ornithine [mitochondria] -> H+ [mitochondria] + ornithine [cytosol]
   Genes: SLC25A15 or SLC25A2
   Evidence: PMID 14598172, 8132483 Closed in the default model.

939. MAR05854
   Na+ [extracellular] + ornithine [cytosol] + tryptophan [extracellular] -> Na+ [cytosol] + ornithine [extracellular] + tryptophan [cytosol]
   Genes: SLC7A6
   Evidence: PMID 14770309, 14770310
   MetaNetX MNXR105850

940. MAR05940
   alanine [cytosol] + ornithine [extracellular] -> alanine [extracellular] + ornithine [cytosol]
   Genes: SLC7A9 and SLC7A6 and SLC3A1
   Evidence: PMID 14770309, 14770310

941. MAR05859
   Na+ [extracellular] + ornithine [cytosol] + phenylalanine [extracellular] -> Na+ [cytosol] + ornithine [extracellular] + phenylalanine [cytosol]
   Genes: SLC7A6
   Evidence: PMID 14770309, 14770310
   MetaNetX MNXR105855